HOT1A3_DRAM_gapfill_model_SEED_model (wosnat/HOT1A3-model): Glycine, serine and threonine metabolism
Organism: an organism or community that the file does not name
25 reactions and 25 genes.
The model file names no subsystems; reactions are grouped by the subsystem or pathway that their identifiers have in BiGG, VMH, KEGG or MetaCyc, so a group may be only a fragment of its pathway.

1. p-cumic alcohol:NAD+ oxidoreductase (rxn01867_c0), EC 1.2.1.8
   H2O + NAD + Betaine aldehyde → NADH + 2 H+ + BET  (cytosol_0)
   Genes: ACZ81_RS14055

2. ATP:L-aspartate 4-phosphotransferase (rxn00337_c0), EC 2.7.2.4
   ATP + L-Aspartate ⇌ ADP + 4-Phospho-L-aspartate  (cytosol_0)
   Genes: ACZ81_RS15065 or ACZ81_RS03465

3. L-Aspartate-4-semialdehyde:NADP+ oxidoreductase (phosphorylating) (rxn01643_c0), EC 1.2.1.11
   NADPH + H+ + 4-Phospho-L-aspartate → NADP + Phosphate + L-Aspartate4-semialdehyde  (cytosol_0)
   Genes: ACZ81_RS06525 or ACZ81_RS12305

4. L-Homoserine:NAD+ oxidoreductase (rxn01301_c0), EC 1.1.1.3
   NAD + L-Homoserine ⇌ NADH + H+ + L-Aspartate4-semialdehyde  (cytosol_0)
   Genes: ACZ81_RS15065

5. L-Homoserine:NADP+ oxidoreductase (rxn01302_c0), EC 1.1.1.3
   NADP + L-Homoserine ⇌ NADPH + H+ + L-Aspartate4-semialdehyde  (cytosol_0)
   Genes: ACZ81_RS15065

6. ATP:(R)-glycerate 3-phosphotransferase (rxn01102_c0), EC 2.7.1.31
   ATP + Glycerate → ADP + H+ + 3-Phosphoglycerate  (cytosol_0)
   Genes: ACZ81_RS10860

7. 3-Phospho-D-glycerate:NAD+ 2-oxidoreductase (rxn01101_c0), EC 1.1.1.95
   NAD + 3-Phosphoglycerate ⇌ NADH + H+ + 3-Phosphonooxypyruvate  (cytosol_0)
   Genes: ACZ81_RS14595

8. 3-Phosphoserine:2-oxoglutarate aminotransferase (rxn02914_c0), EC 2.6.1.52
   2-Oxoglutarate + phosphoserine ⇌ L-Glutamate + 3-Phosphonooxypyruvate  (cytosol_0)
   Genes: ACZ81_RS10685

9. Glycine:2-oxoglutarate aminotransferase (rxn00275_c0), EC 2.6.1.4, 2.6.1.44
   2-Oxoglutarate + Glycine ⇌ L-Glutamate + Glyoxalate  (cytosol_0)
   Genes: ACZ81_RS10180

10. L-Serine:glyoxylate aminotransferase (rxn00424_c0), EC 2.6.1.45
   Glyoxalate + L-Serine ⇌ Glycine + Hydroxypyruvate  (cytosol_0)
   Genes: ACZ81_RS10180

11. 5,10-Methylenetetrahydrofolate:glycine hydroxymethyltransferase (rxn00692_c0), EC 2.1.2.1
   H2O + Glycine + 5-10-Methylenetetrahydrofolate ⇌ L-Serine + Tetrahydrofolate  (cytosol_0)
   Genes: ACZ81_RS13050 or ACZ81_RS02475

12. L-serine ammonia-lyase (rxn00165_c0), EC 4.2.1.13, 4.3.1.17, 4.3.1.19
   L-Serine → NH3 + Pyruvate  (cytosol_0)
   Genes: ACZ81_RS16490 or ACZ81_RS10115 or ACZ81_RS19595

13. L-Serine:pyruvate aminotransferase (rxn00422_c0), EC 2.6.1.51
   Pyruvate + L-Serine ⇌ L-Alanine + Hydroxypyruvate  (cytosol_0)
   Genes: ACZ81_RS10180

14. D Glycerate NAD plus 2 oxidoreductase (rxn01011_c0), EC 1.1.1.26, 1.1.1.29, 1.1.1.81
   NAD + Glycerate ⇌ NADH + H+ + Hydroxypyruvate  (cytosol_0)
   Genes: ACZ81_RS19665

15. L serine hydro lyase adding 1 C indol 3 ylglycerol 3 phosphate L tryptophan and glyceraldehyde 3 phosphate forming (rxn01964_c0), EC 4.2.1.20
   L-Serine + Indoleglycerol phosphate → H2O + L-Tryptophan + Glyceraldehyde3-phosphate  (cytosol_0)
   Genes: ACZ81_RS06890 or ACZ81_RS06895

16. S aminomethyldihydrolipoylprotein 6S tetrahydrofolate aminomethyltransferase ammonia forming (rxn06600_c0), EC 2.1.2.10
   Tetrahydrofolate + S-Aminomethyldihydrolipoylprotein → NH3 + 5-10-Methylenetetrahydrofolate + Dihydrolipolprotein  (cytosol_0)
   Genes: ACZ81_RS14470

17. dihydrolipoylprotein:NAD+ oxidoreductase (rxn06493_c0), EC 1.8.1.4
   NAD + Dihydrolipolprotein ⇌ NADH + H+ + Lipoylprotein  (cytosol_0)
   Genes: ACZ81_RS14645

18. glycine lipoylprotein oxidoreductase decarboxylating and acceptor aminomethylating (rxn06377_c0), EC 1.4.4.2
   Glycine + H+ + Lipoylprotein → CO2 + S-Aminomethyldihydrolipoylprotein  (cytosol_0)
   Genes: ACZ81_RS14460

19. Acetyl CoA glycine C acetyltransferase (rxn00274_c0), EC 2.3.1.29
   Acetyl-CoA + Glycine → CoA + L-2-Amino-acetoacetate  (cytosol_0)
   Genes: ACZ81_RS00310

20. L-Threonine:NAD+ oxidoreductase (rxn01068_c0), EC 1.1.1.103
   NAD + L-Threonine ⇌ NADH + H+ + L-2-Amino-acetoacetate  (cytosol_0)
   Genes: ACZ81_RS00315

21. p-Cumic alcohol:NADP+ oxidoreductase (rxn01868_c0), EC 1.2.1.8
   H2O + NADP + Betaine aldehyde → NADPH + 2 H+ + BET  (cytosol_0)
   Genes: ACZ81_RS14055

22. ATP:L-homoserine O-phosphotransferase (rxn01300_c0), EC 2.7.1.39
   ATP + L-Homoserine → ADP + H+ + O-Phospho-L-homoserine  (cytosol_0)
   Genes: ACZ81_RS15060

23. O phospho L homoserine phosphate lyase adding waterL threonine forming (rxn01069_c0), EC 4.2.3.1, 4.2.99.2
   H2O + O-Phospho-L-homoserine → Phosphate + L-Threonine  (cytosol_0)
   Genes: ACZ81_RS15055

24. L threonine ammonia lyase 2 oxobutanoate forming (rxn00737_c0), EC 4.3.1.19
   L-Threonine → NH3 + 2-Oxobutyrate  (cytosol_0)
   Genes: ACZ81_RS19595 or ACZ81_RS16490

25. O phospho L serine phosphohydrolase (rxn00420_c0), EC 3.1.3.3
   H2O + phosphoserine → Phosphate + L-Serine  (cytosol_0)
   Genes: ACZ81_RS13080

Genes: ACZ81_RS14645, ACZ81_RS14055, ACZ81_RS16490, ACZ81_RS10115, ACZ81_RS19595, ACZ81_RS15065, ACZ81_RS03465, ACZ81_RS10180, ACZ81_RS10860, ACZ81_RS13050, ACZ81_RS02475, ACZ81_RS06525, ACZ81_RS12305, ACZ81_RS15060, ACZ81_RS13080, ACZ81_RS15055, ACZ81_RS14460, ACZ81_RS14595, ACZ81_RS14470, ACZ81_RS00315, ACZ81_RS19665, ACZ81_RS06890, ACZ81_RS06895, ACZ81_RS00310, ACZ81_RS10685